Vitamin A metabolism in Campylobacter jejuni subsp jejuni LMG 23223
Subsystem of AGORA2 Campylobacter jejuni subsp jejuni LMG 23223, a genome-scale metabolic model of Campylobacter jejuni subsp jejuni LMG 23223, version 2.01. It holds 4 reactions and 5 genes.

- NAD+ + All-trans-Retinol <-> H+ + NADH + All-trans-Retinal in the cytosol. Retinol Dehydrogenase (All-Trans) (EC 1.1.1.1, 1.1.1.105), encoded by WP_002872958.1 or CJE104_RS00525. Rhea 21287; KEGG R02124; MetaNetX MNXR103439.
- All-trans-Retinol <-> 11-cis-retinol in the cytosol. Retinol Isomerase (11-Cis) (EC 5.2.1.7), encoded by WP_002868483.1. MetaNetX MNXR104002.
- Palmitoyl-CoA (n-C16:0CoA) + 11-cis-retinol <-> 11-Cis-Retinyl-Palmitate + CoA in the cytosol. Long-Chain-Alcohol O-Fatty-Acyltransferase (EC 2.3.1.75, 2.3.1.76, 2.3.1.135), encoded by WP_002872610.1 or CJE104_RS04420. KEGG R08381.
- Acyl coenzyme A + All-trans-Retinol <-> Retinyl Ester + CoA + H+ in the cytosol. Acyl-CoA:retinol O-acyltransferase, encoded by WP_002872610.1 or CJE104_RS04420.

Genes: WP_002872610.1, CJE104_RS04420, WP_002872958.1, CJE104_RS00525, WP_002868483.1